# One carbon pool by folate - Pseudomonas aeruginosa MTB-1
KEGG pathway paem00670
Organism: Pseudomonas aeruginosa MTB-1 (Prokaryotes > Bacteria > other Gammaproteobacteria > Pseudomonas)
Genes are placed on KEGG's reference pathway by orthology. The organism may not use every step.
Class: Metabolism > Metabolism of cofactors and vitamins

Methionine degradation (module M00035, complete in this genome):
(1) L-Methionine => S-Adenosyl-L-methionine. Orthophosphate + Diphosphate + S-Adenosyl-L-methionine <=> ATP + L-Methionine + H2O (R00177, EC 2.5.1.6). Catalysed by S-adenosylmethionine synthetase: U769_02790.
(2) S-Adenosyl-L-methionine => S-Adenosyl-L-homocysteine. S-Adenosyl-L-methionine + DNA cytosine <=> S-Adenosyl-L-homocysteine + 5-Methylcytosine in DNA (R04858, EC 2.1.1.37). Catalysed by DNA (cytosine-5)-methyltransferase 1: U769_01288, U769_15747.
(3) S-Adenosyl-L-homocysteine => L-Homocysteine. S-Adenosyl-L-homocysteine + H2O <=> Adenosine + L-Homocysteine (R00192, EC 3.13.2.1). Catalysed by adenosylhomocysteinase: U769_02225.
(4) L-Serine + L-Homocysteine => L-Cystathionine. L-Serine + L-Homocysteine <=> L-Cystathionine + H2O (R01290, EC 4.2.1.22). Catalysed by cystathionine beta-synthase: U769_02060.

Betaine biosynthesis, choline => betaine (module M00555, complete in this genome):
(1) Choline => Betaine aldehyde. Choline + Acceptor <=> Betaine aldehyde + Reduced acceptor (R01025, EC 1.1.99.1). Catalysed by choline dehydrogenase: U769_29540.
(2) Betaine aldehyde => Betaine. Betaine aldehyde + NAD+ + H2O <=> Betaine + NADH + 2 H+ (R02565, EC 1.2.1.8). Catalysed by betaine-aldehyde dehydrogenase: U769_29545. Alternatively: Betaine aldehyde + NADP+ + H2O <=> Betaine + NADPH + 2 H+ (R02566, EC 1.2.1.8). Catalysed by betaine-aldehyde dehydrogenase: U769_29545.

C1-unit interconversion, prokaryotes (module M00140, partly present):
(1) Tetrahydrofolate <=> 5,10-Methylenetetrahydrofolate. 5,10-Methylenetetrahydrofolate + Glycine + H2O <=> Tetrahydrofolate + L-Serine (R00945, EC 2.1.2.1). Catalysed by glycine hydroxymethyltransferase: glyA (U769_13005), glyA (U769_25205), glyA (U769_29760).
(2) 5,10-Methylenetetrahydrofolate <=> 5,10-Methenyltetrahydrofolate. 5,10-Methylenetetrahydrofolate + NADP+ <=> 5,10-Methenyltetrahydrofolate + NADPH (R01220, EC 1.5.1.5). Catalysed by methylenetetrahydrofolate dehydrogenase (NADP+) / methenyltetrahydrofolate cyclohydrolase: U769_16730.
(3) 5,10-Methenyltetrahydrofolate <=> 10-Formyltetrahydrofolate. 5,10-Methenyltetrahydrofolate + H2O <=> 10-Formyltetrahydrofolate + H+ (R01655, EC 3.5.4.9). Catalysed by methylenetetrahydrofolate dehydrogenase (NADP+) / methenyltetrahydrofolate cyclohydrolase: U769_16730.
(4) 10-Formyltetrahydrofolate <=> Tetrahydrofolate. Reaction R00943. No gene is listed for this step.

Further reactions:
* L-Cystathionine => L-Cysteine. L-Cystathionine + H2O <=> L-Cysteine + Ammonia + 2-Oxobutanoate (R01001, EC 4.4.1.1). Catalysed by cystathionine gamma-lyase: U769_02065.
* 5-Methyltetrahydrofolate <=> Tetrahydrofolate. 5-Methyltetrahydrofolate + L-Homocysteine <=> Tetrahydrofolate + L-Methionine (R00946, EC 2.1.1.13). Catalysed by 5-methyltetrahydrofolate--homocysteine methyltransferase: metH (U769_16450).
* Tetrahydrofolate <=> 5,10-Methylenetetrahydrofolate. [Protein]-S8-aminomethyldihydrolipoyllysine + Tetrahydrofolate <=> Dihydrolipoylprotein + 5,10-Methylenetetrahydrofolate + Ammonia (R04125, EC 2.1.2.10). Catalysed by glycine cleavage system T protein (aminomethyltransferase): gcvT (U769_13015), gcvT (U769_28720).
* 5,10-Methylenetetrahydrofolate <=> Dihydrofolate. dUMP + 5,10-Methylenetetrahydrofolate <=> Dihydrofolate + dTMP (R02101, EC 2.1.1.45). Catalysed by thymidylate synthase: U769_01760.
* Dihydrofolate <=> Tetrahydrofolate. Tetrahydrofolate + NAD+ <=> Dihydrofolate + NADH + H+ (R00936, EC 1.5.1.3). Catalysed by dihydrofolate reductase: U769_01800; dihydromonapterin reductase / dihydrofolate reductase: U769_07610.
* Dihydrofolate <=> Tetrahydrofolate. Tetrahydrofolate + NADP+ <=> Dihydrofolate + NADPH + H+ (R00939, EC 1.5.1.3). Catalysed by dihydrofolate reductase: U769_01800; dihydromonapterin reductase / dihydrofolate reductase: U769_07610.
* 5,10-Methylenetetrahydrofolate => 5-Methyltetrahydrofolate. 5-Methyltetrahydrofolate + NAD+ <=> 5,10-Methylenetetrahydrofolate + NADH + H+ (R07168, EC 1.5.1.54). Catalysed by methylenetetrahydrofolate reductase (NADH): U769_02215.
* 5,10-Methenyltetrahydrofolate => Folinic acid. Folinic acid <=> 5,10-Methenyltetrahydrofolate + H2O (R02300, EC 2.1.2.10). Catalysed by glycine cleavage system T protein (aminomethyltransferase): gcvT.
* Folinic acid => 5,10-Methenyltetrahydrofolate. ATP + Folinic acid + H+ <=> ADP + Orthophosphate + 5,10-Methenyltetrahydrofolate (R02301, EC 6.3.3.2). Catalysed by 5-formyltetrahydrofolate cyclo-ligase: U769_28785.
* 5,10-Methenyltetrahydrofolate => Tetrahydrofolate. 5'-Phosphoribosylglycinamide + 5,10-Methenyltetrahydrofolate + H2O <=> 5'-Phosphoribosyl-N-formylglycinamide + Tetrahydrofolate (R04326, EC 2.1.2.2). Catalysed by phosphoribosylglycinamide formyltransferase 1: purN (U769_21065).
* 10-Formyltetrahydrofolate => Tetrahydrofolate. 10-Formyltetrahydrofolate + H2O <=> Formate + Tetrahydrofolate (R00944, EC 3.5.1.10). Catalysed by formyltetrahydrofolate deformylase: U769_23245, U769_29785.
* 10-Formyltetrahydrofolate <=> Tetrahydrofolate. 10-Formyltetrahydrofolate + 5'-Phosphoribosylglycinamide <=> Tetrahydrofolate + 5'-Phosphoribosyl-N-formylglycinamide (R04325, EC 2.1.2.2). Catalysed by phosphoribosylglycinamide formyltransferase 1: purN.
* 10-Formyltetrahydrofolate <=> Tetrahydrofolate. 10-Formyltetrahydrofolate + 1-(5'-Phosphoribosyl)-5-amino-4-imidazolecarboxamide <=> Tetrahydrofolate + 1-(5'-Phosphoribosyl)-5-formamido-4-imidazolecarboxamide (R04560, EC 2.1.2.3). Catalysed by phosphoribosylaminoimidazolecarboxamide formyltransferase / IMP cyclohydrolase: purH (U769_26630).
* Folate => Tetrahydrofolate. Tetrahydrofolate + 2 NAD+ <=> Folate + 2 NADH + 2 H+ (R00937, EC 1.5.1.3). Catalysed by dihydrofolate reductase: U769_01800.
* Folate => Tetrahydrofolate. Tetrahydrofolate + 2 NADP+ <=> Folate + 2 NADPH + 2 H+ (R00940, EC 1.5.1.3). Catalysed by dihydrofolate reductase: U769_01800.
* Folate <=> Dihydrofolate. Dihydrofolate + NAD+ <=> Folate + NADH + H+ (R02235, EC 1.5.1.3). Catalysed by dihydrofolate reductase: U769_01800.
* Folate <=> Dihydrofolate. Dihydrofolate + NADP+ <=> Folate + NADPH + H+ (R02236, EC 1.5.1.3). Catalysed by dihydrofolate reductase: U769_01800.

Other genes on the map:
* U769_13000: glycine dehydrogenase [K00281; EC 1.4.4.2]
* U769_28710: glycine dehydrogenase [K00281; EC 1.4.4.2]
* U769_13955: dihydrolipoamide dehydrogenase [K00382; EC 1.8.1.4]
* U769_17805: dihydrolipoamide dehydrogenase [K00382; EC 1.8.1.4]
* U769_26505: dihydrolipoamide dehydrogenase [K00382; EC 1.8.1.4]
* U769_08775: glycine cleavage system protein H [K02437]
* U769_12995: glycine cleavage system protein H [K02437]
* U769_26325: glycine cleavage system protein H [K02437]
* U769_28715: glycine cleavage system protein H [K02437]

Modules complete in this genome:
* Tetrahydrofolate biosynthesis, GTP => THF (M00126)
* Methionine degradation (M00035)
* Cysteine biosynthesis, homocysteine + serine => cysteine (M00338)
* Betaine biosynthesis, choline => betaine (M00555)
* Glycine cleavage system (M00621)
